SRR9205724.asm1 (Gibbons-Lab/2021_microbiome_course_data): Nitrogen metabolism
Organism: an organism or community that the file does not name
14 reactions and 11 genes.
The model file names no subsystems; reactions are grouped by the subsystem or pathway that their identifiers have in BiGG, VMH, KEGG or MetaCyc, so a group may be only a fragment of its pathway.

1. Agmatine deaminase (AGMDA), EC 3.5.3.12
   Agmatine + H2O -> N-Carbamoylputrescine + Ammonium  (cytosol)
   Genes: k141_47_140

2. N-carbamoylputrescine amidohydrolase (CBPAH)
   N-Carbamoylputrescine + 2 H2O + H+ -> Bicarbonate + Ammonium + Putrescine  (cytosol)
   Genes: k141_47_141

3. Allantoinase (ALLTN), EC 3.5.2.5
   Allantoin + H2O -> Allantoate + H+  (cytosol)
   Genes: k141_84_27

4. Glycine cleavage system, cytosol (GLYCL_2), EC 1.4.4.2, 1.8.1.4, 2.1.2.10
   CO2 + 5,10-Methylenetetrahydrofolate + NADH + Ammonium -> Glycine + NAD+ + 5,6,7,8-Tetrahydrofolate  (cytosol)
   Genes: k141_121_6

5. NADH:flavorubredoxin oxidoreductase (NHFRBO), EC 1.7.1.14
   H+ + NADH + 2 Nitric oxide -> H2O + Nitrous oxide + NAD+  (cytosol)
   Genes: k141_106_12 or (k141_106_12 and k141_117_30)

6. Nitrous oxide reductase (nadh) (N2OR), EC 1.7.99.6
   H+ + Nitrous oxide + NADH -> H2O + Nitrogen + NAD+  (cytosol)
   Genes: k141_105_121

7. Nitrite Reductase (NADPH) (NTRIR2y), EC 1.7.1.4
   5 H+ + 3 NADPH + Nitrite -> 2 H2O + 3 NADP+ + Ammonium  (cytosol)
   Genes: k141_90_7

8. Nitrite Reductase (Ubiquinole-8, periplasm) (NTRIR3pp)
   2 H+ [periplasm] + Nitrite [periplasm] + 3 Ubiquinol-8 [cytosol] -> 2 H2O [periplasm] + Ammonium [periplasm] + 3 Ubiquinone-8 [cytosol]
   Genes: k141_50_93

9. Nitrite Reductase (Menaquinole-8, periplasm) (NTRIR4pp)
   2 H+ [periplasm] + 3 Menaquinol 8 [cytosol] + Nitrite [periplasm] -> 2 H2O [periplasm] + 3 Menaquinone 8 [cytosol] + Ammonium [periplasm]
   Genes: k141_50_93

10. Nitrite reductase (NADH) (NTRIRx)
   4 H+ + 3 NADH + Nitrite -> H2O + 3 NAD+ + Ammonium hydroxide  (cytosol)
   Genes: k141_90_7

11. Nitrite reductase (NADPH) (NTRIRy), EC 1.7.1.4
   4 H+ + 3 NADPH + Nitrite -> H2O + 3 NADP+ + Ammonium hydroxide  (cytosol)
   Genes: k141_90_7

12. Ureidoglycolate hydrolase (UGLYCH), EC 3.5.1.116, 3.5.3.19
   H2O + 2 H+ + (-)-Ureidoglycolate -> CO2 + Glyoxylate + 2 Ammonium  (cytosol)

13. Glutamate dehydrogenase (NAD) (GDH1), EC 1.4.1.2, 1.4.1.3, 1.4.1.4
   L-Glutamate + H2O + NAD+ <-> 2-Oxoglutarate + 2 H+ + NADH + Ammonia  (cytosol)
   Genes: k141_130_10

14. L-glutamate ferredoxin oxidoreductase (GLMS_syn), EC 1.4.7.1
   2-Oxoglutarate + 2 Reduced ferredoxin + L-Glutamine + 2 H+ -> 2 Oxidized ferredoxin + 2 L-Glutamate  (cytosol)
   Genes: k141_63_17